bin9.mdl (vicru93/Community-scale-metabolic-modelling-in-AD): Riboflavin metabolism
Organism: an organism or community that the file does not name
3 reactions and 2 genes.
The model file names no subsystems; reactions are grouped by the subsystem or pathway that their identifiers have in BiGG, VMH, KEGG or MetaCyc, so a group may be only a fragment of its pathway.

- H2O + 5-Amino-6--5-phosphoribitylaminouracil → Phosphate + 4--1-D-Ribitylamino-5-aminouracil in the cytosol. pyrimidine phosphatase (EC 3.1.3.-, 3.1.3.104), encoded by bin9_IDBA_re-assembly_contigs.fa_assembly.RAST.CDS.1311. Rhea 25198, 25200; KEGG R07280; MetaNetX MNXR96145.
- ATP + Riboflavin ⇌ ADP + FMN + H+ in the cytosol. ATP:riboflavin 5'-phosphotransferase (EC 2.7.1.26), encoded by bin9_IDBA_re-assembly_contigs.fa_assembly.RAST.CDS.953. Rhea 14358, 14360; KEGG R00549; MetaNetX MNXR103429.
- ATP + FMN → PPi + FAD in the cytosol. ATP:FMN adenylyltransferase (EC 2.7.7.2), encoded by bin9_IDBA_re-assembly_contigs.fa_assembly.RAST.CDS.953. Rhea 17238, 17240; KEGG R00161; MetaNetX MNXR95501.

Genes: bin9_IDBA_re-assembly_contigs.fa_assembly.RAST.CDS.1311, bin9_IDBA_re-assembly_contigs.fa_assembly.RAST.CDS.953